16bestgem Thalassiosira pseudonana: 2-methylcitrate cycle I
Organism: Thalassiosira pseudonana
3 reactions and 5 genes.

- propanoyl-CoA + H2O + oxaloacetate <-> (2S,3S)-2-methylcitrate + coenzyme A + H+ in the cytosol. 2-methylcitrate oxaloacetate-lyase, encoded by THAPSDRAFT_11411.
- (2R,3S)-2-methylisocitrate <-> cis-2-methylaconitate + H2O in the cytosol. (2S,3R)-3-Hydroxybutane-1,2,3-tricarboxylate hydro-lyase, encoded by THAPSDRAFT_268965.
- (2R,3S)-2-methylisocitrate <-> succinate + pyruvate in the cytosol. (2S,3R)-3-Hydroxybutane-1,2,3-tricarboxylate pyruvate-lyase, encoded by (THAPSDRAFT_35022) or (THAPS_35523) or (THAPSDRAFT_35022 and THAPSDRAFT_24348) or (THAPSDRAFT_24348).

Genes: THAPSDRAFT_11411, THAPSDRAFT_268965, THAPSDRAFT_35022, THAPS_35523, THAPSDRAFT_24348